KBase model GCF_000007645.1: Galactose metabolism
Organism: Staphylococcus epidermidis ATCC 12228
4 reactions and 7 genes.
The model file names no subsystems; reactions are grouped by the subsystem or pathway that their identifiers have in BiGG, VMH, KEGG or MetaCyc, so a group may be only a fragment of its pathway.

reaction | equation | compartment | EC | gene rule | PMID
Lactose 6-phosphate 6-phosphogalactohydrolase | H2O + Lactose-6-phosphate => beta-D-Glucose + 6-Phospho-D-galactose | cytosol | 3.2.1.85 | SE1781 | -
D-Galactose 6-phosphate ketol-isomerase | 6-Phospho-D-galactose <=> D-Tagatose 6-phosphate | cytosol | 5.3.1.26 | SE1787 or SE1786 | -
ATP:D-tagatose-6-phosphate 1-phosphotransferase | ATP + D-Tagatose 6-phosphate <=> ADP + H+ + D-Tagatose 1,6-biphosphate | cytosol | 2.7.1.11, 2.7.1.144, 2.7.1.56 | (SE1785 and SE0471) or SE1374 | -
D-tagatose 1,6-bisphosphate D-glyceraldehyde-3-phosphate-lyase (glycerone-phosphate-forming) | D-Tagatose 1,6-biphosphate <=> Glycerone-phosphate + Glyceraldehyde3-phosphate | cytosol | 4.1.2.40 | SE1784 | -

Genes: SE1785, SE0471, SE1374, SE1784, SE1787, SE1786, SE1781